AGORA2 Mycobacterium avium subsp avium ATCC 25291: Bile acid metabolism
Organism: Mycobacterium avium subsp avium ATCC 25291
3 reactions and 4 genes.
Reactions are grouped by the subsystem they have in other AGORA2 strains.

- Cholate [extracellular] + NAD+ [cytoplasm] <-> 12-Dehydrocholate [extracellular] + H+ [cytoplasm] + NADH [cytoplasm]. 12-alpha hydroxysteroid dehydrogenase, NAD+ dependent, cholate specific, encoded by 553481.3.peg.306.
- Cholate [extracellular] + NAD+ [cytoplasm] <-> 3-Dehydrocholate [extracellular] + H+ [cytoplasm] + NADH [cytoplasm]. 3-alpha hydroxysteroid dehydrogenase, NAD+ dependent, cholate specific, encoded by 553481.3.peg.1093 or 553481.3.peg.4534 or 553481.3.peg.715.
- chenodeoxycholate [extracellular] + NAD+ [cytoplasm] <-> 3-Dehydrochenodeoxycholate [extracellular] + H+ [cytoplasm] + NADH [cytoplasm]. 3-alpha hydroxysteroid dehydrogenase, NAD+ dependent, chenodeoxycholate specific, encoded by 553481.3.peg.1093 or 553481.3.peg.4534 or 553481.3.peg.715.